Path2Models BMID000000142501: Methane metabolism
Organism: Chlamydia trachomatis serovar G (strain G/11074)
12 reactions and 16 genes.
The model assigns no subsystems; reactions are grouped by the KEGG pathway of their KEGG reaction, so a group may be only a fragment of its pathway. Arrows are two-way because the pipeline did not curate directions.

- D-fructofuranose 1,6-bisphosphate(4-) ⇌ D-glyceraldehyde 3-phosphate + glycerone phosphate in the intracellular. D-fructose-1,6-bisphosphate D-glyceraldehyde-3-phosphate-lyase (glycerone-phosphate-forming) (EC 4.1.2.13), encoded by G11074_01105 or MetaCyc_GJU4_226_MONOMER.
- 3-phospho-D-glycerate ⇌ 2-phospho-D-glycerate in the intracellular. 2-Phospho-D-glycerate 2,3-phosphomutase (EC 5.4.2.1, 5.4.2.4), encoded by G11074_03815 or MetaCyc_GJU4_763_MONOMER.
- H2O + phosphoenolpyruvate ⇌ 2-phospho-D-glycerate in the intracellular. 2-phospho-D-glycerate hydro-lyase (phosphoenolpyruvate-forming) (EC 4.2.1.11), encoded by G11074_03080 or MetaCyc_GJU4_618_MONOMER.
- H(+) + D-fructofuranose 1,6-bisphosphate(4-) + ADP ⇌ ATP + beta-D-fructofuranose 6-phosphate(2-) in the intracellular. ATP:D-fructose-6-phosphate 1-phosphotransferase (EC 2.7.1.11), encoded by G11074_01055.
- H2O + D-fructofuranose 1,6-bisphosphate(4-) ⇌ beta-D-fructofuranose 6-phosphate(2-) + phosphate in the intracellular. D-Fructose-1,6-bisphosphate 1-phosphohydrolase (EC 3.1.3.11), encoded by G11074_01055.
- H(+) + NADH(2-) + oxaloacetate ⇌ NAD(+) + (S)-malate in the intracellular. (S)-malate:NAD+ oxidoreductase (EC 1.1.1.299, 1.1.1.37, 1.1.1.38), encoded by G11074_01945.
- H(+) + oxaloacetate + phosphate ⇌ CO(2) + H2O + phosphoenolpyruvate in the intracellular. phosphate:oxaloacetate carboxy-lyase (adding phosphate;phosphoenolpyruvate-forming) (EC 4.1.1.31), encoded by G11074_03755.
- H(+) + CO(2) + reduced ferredoxin + acetyl-CoA(4-) ⇌ CoA + oxidized ferredoxin + pyruvate in the intracellular. pyruvate:ferredoxin 2-oxidoreductase (CoA-acetylating) (EC 1.2.7.-, 1.2.7.1), encoded by G11074_01260 or G11074_01265 or G11074_01270 or G11074_02930.
- H2O + pyruvate + ATP ⇌ 2 H(+) + AMP + phosphoenolpyruvate + phosphate in the intracellular. ATP:pyruvate,water phosphotransferase (EC 2.7.9.2), encoded by G11074_01705.
- (6R)-5,10-methylenetetrahydrofolate + H2O + glycine ⇌ L-serine + (6S)-5,6,7,8-tetrahydrofolate in the intracellular. 5,10-Methylenetetrahydrofolate:glycine hydroxymethyltransferase (EC 2.1.2.1), encoded by G11074_02240 or MetaCyc_GJU4_458_MONOMER.
- H2O + glycine + 5,10-methylenetetrahydromethanopterin(3-) ⇌ L-serine + 5,6,7,8-tetrahydromethanopterin(3-) in the intracellular. 5,10-methylenetetrahydromethanopterin:glycine hydroxymethyltransferase (EC 2.1.2.-, 2.1.2.1), encoded by G11074_02240.
- L-serine + glyoxylate ⇌ glycine + 3-hydroxypyruvate in the intracellular. L-Serine:glyoxylate aminotransferase (EC 2.6.1.45), encoded by G11074_02240.